EMBL GEMs Bacillus thuringiensis serovar konkukian str 97 27: Tyrosine, Tryptophan, and Phenylalanine Metabolism
Organism: Bacillus thuringiensis serovar konkukian str 97 27
22 reactions and 22 genes.
The model file names no subsystems; reactions are grouped by the subsystem or pathway that their identifiers have in BiGG, VMH, KEGG or MetaCyc, so a group may be only a fragment of its pathway.

- D-Erythrose 4-phosphate + H2O + Phosphoenolpyruvate -> 2-Dehydro-3-deoxy-D-arabino-heptonate 7-phosphate + Phosphate in the cytosol. 3-deoxy-D-arabino-heptulosonate 7-phosphate synthetase (EC 2.5.1.54), encoded by YP_037022.1.
- 2-Dehydro-3-deoxy-D-arabino-heptonate 7-phosphate -> 3-Dehydroquinate + Phosphate in the cytosol. 3-dehydroquinate synthase (EC 4.2.3.4), encoded by YP_035733.1 or YP_038296.1.
- 3-Dehydroquinate -> 3-Dehydroshikimate + H2O in the cytosol. 3-dehydroquinate dehydratase, irreversible (EC 4.2.1.10), encoded by YP_038260.1.
- 3-Dehydroshikimate + H+ + NADPH <-> NADP+ + Shikimate in the cytosol. Shikimate dehydrogenase (EC 1.1.1.282), encoded by YP_038388.1.
- ATP + Shikimate -> ADP + H+ + Shikimate 5-phosphate in the cytosol. Shikimate kinase (EC 2.7.1.71), encoded by YP_038296.1.
- Phosphoenolpyruvate + Shikimate 5-phosphate <-> 5-O-(1-Carboxyvinyl)-3-phosphoshikimate + Phosphate in the cytosol. 3-phosphoshikimate 1-carboxyvinyltransferase (EC 2.5.1.19), encoded by YP_037018.1.
- 5-O-(1-Carboxyvinyl)-3-phosphoshikimate -> Chorismate + Phosphate in the cytosol. Chorismate synthase (EC 4.2.3.5), encoded by YP_035732.1.
- Chorismate + L-Glutamine -> Anthranilate + L-Glutamate + H+ + Pyruvate in the cytosol. Anthranilate synthase (EC 4.1.3.27), encoded by YP_035474.1 or (YP_035472.1 and YP_035473.1).
- Anthranilate + 5-Phospho-alpha-D-ribose 1-diphosphate -> Diphosphate + N-(5-Phospho-D-ribosyl)anthranilate in the cytosol. Anthranilate phosphoribosyltransferase (EC 2.4.2.18), encoded by YP_035474.1.
- N-(5-Phospho-D-ribosyl)anthranilate -> 1-(2-Carboxyphenylamino)-1-deoxy-D-ribulose 5-phosphate in the cytosol. Phosphoribosylanthranilate isomerase (irreversible) (EC 5.3.1.24), encoded by YP_035476.1.
- 1-(2-Carboxyphenylamino)-1-deoxy-D-ribulose 5-phosphate + H+ -> C'-(3-Indolyl)-glycerol 3-phosphate + CO2 + H2O in the cytosol. Indole-3-glycerol-phosphate synthase (EC 4.1.1.48), encoded by YP_035475.1.
- C'-(3-Indolyl)-glycerol 3-phosphate + L-Serine -> Glyceraldehyde 3-phosphate + H2O + L-Tryptophan in the cytosol. Tryptophan synthase (indoleglycerol phosphate) (EC 4.2.1.20), encoded by YP_035477.1 and YP_035478.1.
- C'-(3-Indolyl)-glycerol 3-phosphate -> Glyceraldehyde 3-phosphate + Indole in the cytosol. Tryptophan synthase (indoleglycerol phosphate) (EC 4.2.1.20), encoded by YP_035478.1.
- Indole + L-Serine -> H2O + L-Tryptophan in the cytosol. Tryptophan synthase (indole) (EC 4.2.1.20), encoded by YP_035477.1.
- 2-Oxoglutarate + L-Phenylalanine <-> L-Glutamate + Phenylpyruvate in the cytosol. Phenylalanine transaminase (EC 2.6.1.9), encoded by YP_035734.1 or YP_036832.1 or YP_036974.1 or YP_037020.1 or YP_037819.1.
- 2-Oxoglutarate + L-Tyrosine <-> 3-(4-Hydroxyphenyl)pyruvate + L-Glutamate in the cytosol. Tyrosine transaminase (EC 2.6.1.1, 2.6.1.5, 2.6.1.57), encoded by YP_035734.1 or YP_036832.1 or YP_036974.1 or YP_037020.1 or YP_037819.1.
- CoA + Phenylpyruvate + Ferredoxin (oxidized form 4:2) <-> CO2 + H+ + Phenylacetyl-CoA + Ferredoxin (reduced form 4:2) in the cytosol. Indolepyruvate ferredoxin oxidoreductase (phenylpyvurate), no gene assigned.
- CoA + Indolepyruvate + Ferredoxin (oxidized form 4:2) <-> CO2 + H+ + Ferredoxin (reduced form 4:2) + S-2-(indol-3-yl)acetyl-CoA in the cytosol. Indolepyruvate ferredoxin oxidoreductase, no gene assigned.
- Chorismate -> Prephenate in the cytosol. Chorismate mutase (EC 5.4.99.5), encoded by YP_037022.1.
- NAD+ + Prephenate -> 3-(4-Hydroxyphenyl)pyruvate + CO2 + NADH in the cytosol. Prephenate dehydrogenase (EC 1.3.1.12), encoded by YP_037019.1.
- H+ + Prephenate -> CO2 + H2O + Phenylpyruvate in the cytosol. Prephenate dehydratase (EC 4.2.1.91), encoded by YP_038485.1.
- H+ + Indolepyruvate <-> CO2 + Indole 3 acetaldehyde in the cytosol. Indole 3 pyruvate decarboxylase (EC 4.1.1.74), encoded by YP_036605.1.